Sphingolipid metabolism in an organism or community that the file does not name
Subsystem of EcuniculiEC1 (maureencarey/paradigm), a genome-scale metabolic model of an organism or community that the file does not name. It holds 5 reactions and 3 genes.
The model file names no subsystems; reactions are grouped by the subsystem or pathway that their identifiers have in BiGG, VMH, KEGG or MetaCyc, so a group may be only a fragment of its pathway.

reaction | equation | compartment | EC | gene rule | PMID
Ceramide 2 synthase  26C | Hexacosanoyl CoA n C260CoA + Phytosphingosine -> Ceramide 2 Phytosphingosinen C260 + Coenzyme A + H+ | cytosol | - | AEWD_081340-t26_1-p1 | -
Ceramide 1 synthase  26C | Hexacosanoyl CoA n C260CoA + Sphinganine -> Ceramide 1 Sphinganinen C260 + Coenzyme A + H+ | cytosol | - | AEWD_081340-t26_1-p1 | -
Ceramide 1 synthase  24C | Sphinganine + Tetracosanoyl CoA n C240CoA -> Ceramide 1 Sphinganinen C240 + Coenzyme A + H+ | cytosol | - | AEWD_081340-t26_1-p1 | -
Serine C palmitoyltransferase | H+ + Palmitoyl-CoA (n-C16:0CoA) + L-Serine -> 3 Dehydrosphinganine + CO2 + Coenzyme A | cytosol | 2.3.1.50 | AEWD_020820-t26_1-p1 and AEWD_050710-t26_1-p1 | -
Ceramide 2 synthase  24C | Phytosphingosine + Tetracosanoyl CoA n C240CoA -> Ceramide 2 Phytosphingosinen C240 + Coenzyme A + H+ | cytosol | - | AEWD_081340-t26_1-p1 | -

Genes: AEWD_081340-t26_1-p1, AEWD_020820-t26_1-p1, AEWD_050710-t26_1-p1